The Consensus Genome-Scale Metabolic Model of Yeast (hongzhonglu/digital_cell_course): Transport [c, ce]
Organism: Saccharomyces cerevisiae S288C
33 reactions and 8 genes.

1. ergosterol transport
   ergosterol [cell envelope] ⇌ ergosterol [cytoplasm]
   Genes: PDR11 or AUS1
   Evidence: PMID 17434796
   MetaNetX MNXR97950

2. fecosterol transport
   fecosterol [cell envelope] ⇌ fecosterol [cytoplasm]
   Genes: PDR11 or AUS1
   Evidence: PMID 17434796
   MetaNetX MNXR99529

3. (1->3)-beta-D-glucan transport
   (1->3)-beta-D-glucan [cell envelope] ⇌ (1->3)-beta-D-glucan [cytoplasm]

4. zymosterol transport
   zymosterol [cell envelope] ⇌ zymosterol [cytoplasm]
   Genes: PDR11 or AUS1
   MetaNetX MNXR105285

5. ATP transport, cytoplasm-cell envelope
   ATP [cytoplasm] ⇌ ATP [cell envelope]
   MetaNetX MNXR96140

6. ADP transport, cytoplasm-cell envelope
   ADP [cytoplasm] ⇌ ADP [cell envelope]
   MetaNetX MNXR95484

7. H+ transport, cytoplasm-cell envelope
   H+ [cytoplasm] ⇌ H+ [cell envelope]
   MetaNetX MNXR100765

8. H2O transport, cytoplasm-cell envelope
   H2O [cytoplasm] ⇌ H2O [cell envelope]
   Genes: AQY2 or YLL053C or AQY1
   MetaNetX MNXR98641

9. phosphate transport, cytoplasm-cell envelope
   phosphate [cytoplasm] ⇌ phosphate [cell envelope]
   Genes: PHO87 or PHO90 or PHO84
   MetaNetX MNXR102871

10. palmitate transport, cell envelope-cytoplasm
   palmitate [cell envelope] ⇌ palmitate [cytoplasm]
   MetaNetX MNXR99101

11. palmitoleate transport, cell envelope-cytoplasm
   palmitoleate [cell envelope] ⇌ palmitoleate [cytoplasm]

12. stearate transport, cell envelope-cytoplasm
   stearate [cell envelope] ⇌ stearate [cytoplasm]
   MetaNetX MNXR99109

13. oleate transport, cell envelope-cytoplasm
   oleate [cell envelope] ⇌ oleate [cytoplasm]
   MetaNetX MNXR99110

14. icosanoyl-CoA transport, cell envelope-cytoplasm
   icosanoyl-CoA [cell envelope] ⇌ icosanoyl-CoA [cytoplasm]

15. docosanoyl-CoA transport, cell envelope-cytoplasm
   docosanoyl-CoA [cell envelope] ⇌ docosanoyl-CoA [cytoplasm]

16. tetracosanoyl-CoA transport, cell envelope-cytoplasm
   tetracosanoyl-CoA [cell envelope] ⇌ tetracosanoyl-CoA [cytoplasm]
   MetaNetX MNXR137463

17. hexacosanoyl-CoA transport, cell envelope-cytoplasm
   hexacosanoyl-CoA [cell envelope] ⇌ hexacosanoyl-CoA [cytoplasm]
   MetaNetX MNXR124347

18. 1-phosphatidyl-1D-myo-inositol 4,5-bisphosphate (1-16:0, 2-16:1) transport, cell envelope-cytoplasm
   1-phosphatidyl-1D-myo-inositol 4,5-bisphosphate (1-16:0, 2-16:1) [cell envelope] ⇌ 1-phosphatidyl-1D-myo-inositol 4,5-bisphosphate (1-16:0, 2-16:1) [cytoplasm]

19. 1-phosphatidyl-1D-myo-inositol 4,5-bisphosphate (1-16:1, 2-16:1) transport, cell envelope-cytoplasm
   1-phosphatidyl-1D-myo-inositol 4,5-bisphosphate (1-16:1, 2-16:1) [cell envelope] ⇌ 1-phosphatidyl-1D-myo-inositol 4,5-bisphosphate (1-16:1, 2-16:1) [cytoplasm]

20. 1-phosphatidyl-1D-myo-inositol 4,5-bisphosphate (1-18:0, 2-16:1) transport, cell envelope-cytoplasm
   1-phosphatidyl-1D-myo-inositol 4,5-bisphosphate (1-18:0, 2-16:1) [cell envelope] ⇌ 1-phosphatidyl-1D-myo-inositol 4,5-bisphosphate (1-18:0, 2-16:1) [cytoplasm]

21. 1-phosphatidyl-1D-myo-inositol 4,5-bisphosphate (1-18:1, 2-16:1) transport, cell envelope-cytoplasm
   1-phosphatidyl-1D-myo-inositol 4,5-bisphosphate (1-18:1, 2-16:1) [cell envelope] ⇌ 1-phosphatidyl-1D-myo-inositol 4,5-bisphosphate (1-18:1, 2-16:1) [cytoplasm]

22. 1-phosphatidyl-1D-myo-inositol 4,5-bisphosphate (1-16:0, 2-18:1) transport, cell envelope-cytoplasm
   1-phosphatidyl-1D-myo-inositol 4,5-bisphosphate (1-16:0, 2-18:1) [cell envelope] ⇌ 1-phosphatidyl-1D-myo-inositol 4,5-bisphosphate (1-16:0, 2-18:1) [cytoplasm]

23. 1-phosphatidyl-1D-myo-inositol 4,5-bisphosphate (1-16:1, 2-18:1) transport, cell envelope-cytoplasm
   1-phosphatidyl-1D-myo-inositol 4,5-bisphosphate (1-16:1, 2-18:1) [cell envelope] ⇌ 1-phosphatidyl-1D-myo-inositol 4,5-bisphosphate (1-16:1, 2-18:1) [cytoplasm]

24. 1-phosphatidyl-1D-myo-inositol 4,5-bisphosphate (1-18:0, 2-18:1) transport, cell envelope-cytoplasm
   1-phosphatidyl-1D-myo-inositol 4,5-bisphosphate (1-18:0, 2-18:1) [cell envelope] ⇌ 1-phosphatidyl-1D-myo-inositol 4,5-bisphosphate (1-18:0, 2-18:1) [cytoplasm]

25. 1-phosphatidyl-1D-myo-inositol 4,5-bisphosphate (1-18:1, 2-18:1) transport, cell envelope-cytoplasm
   1-phosphatidyl-1D-myo-inositol 4,5-bisphosphate (1-18:1, 2-18:1) [cell envelope] ⇌ 1-phosphatidyl-1D-myo-inositol 4,5-bisphosphate (1-18:1, 2-18:1) [cytoplasm]

26. 1-phosphatidyl-1D-myo-inositol 4-phosphate (1-16:0, 2-16:1) transport, cell envelope-cytoplasm
   1-phosphatidyl-1D-myo-inositol 4-phosphate (1-16:0, 2-16:1) [cell envelope] ⇌ 1-phosphatidyl-1D-myo-inositol 4-phosphate (1-16:0, 2-16:1) [cytoplasm]

27. 1-phosphatidyl-1D-myo-inositol 4-phosphate (1-16:1, 2-16:1) transport, cell envelope-cytoplasm
   1-phosphatidyl-1D-myo-inositol 4-phosphate (1-16:1, 2-16:1) [cell envelope] ⇌ 1-phosphatidyl-1D-myo-inositol 4-phosphate (1-16:1, 2-16:1) [cytoplasm]

28. 1-phosphatidyl-1D-myo-inositol 4-phosphate (1-18:0, 2-16:1) transport, cell envelope-cytoplasm
   1-phosphatidyl-1D-myo-inositol 4-phosphate (1-18:0, 2-16:1) [cell envelope] ⇌ 1-phosphatidyl-1D-myo-inositol 4-phosphate (1-18:0, 2-16:1) [cytoplasm]

29. 1-phosphatidyl-1D-myo-inositol 4-phosphate (1-18:1, 2-16:1) transport, cell envelope-cytoplasm
   1-phosphatidyl-1D-myo-inositol 4-phosphate (1-18:1, 2-16:1) [cell envelope] ⇌ 1-phosphatidyl-1D-myo-inositol 4-phosphate (1-18:1, 2-16:1) [cytoplasm]

30. 1-phosphatidyl-1D-myo-inositol 4-phosphate (1-16:0, 2-18:1) transport, cell envelope-cytoplasm
   1-phosphatidyl-1D-myo-inositol 4-phosphate (1-16:0, 2-18:1) [cell envelope] ⇌ 1-phosphatidyl-1D-myo-inositol 4-phosphate (1-16:0, 2-18:1) [cytoplasm]

31. 1-phosphatidyl-1D-myo-inositol 4-phosphate (1-16:1, 2-18:1) transport, cell envelope-cytoplasm
   1-phosphatidyl-1D-myo-inositol 4-phosphate (1-16:1, 2-18:1) [cell envelope] ⇌ 1-phosphatidyl-1D-myo-inositol 4-phosphate (1-16:1, 2-18:1) [cytoplasm]

32. 1-phosphatidyl-1D-myo-inositol 4-phosphate (1-18:0, 2-18:1) transport, cell envelope-cytoplasm
   1-phosphatidyl-1D-myo-inositol 4-phosphate (1-18:0, 2-18:1) [cell envelope] ⇌ 1-phosphatidyl-1D-myo-inositol 4-phosphate (1-18:0, 2-18:1) [cytoplasm]

33. 1-phosphatidyl-1D-myo-inositol 4-phosphate (1-18:1, 2-18:1) transport, cell envelope-cytoplasm
   1-phosphatidyl-1D-myo-inositol 4-phosphate (1-18:1, 2-18:1) [cell envelope] ⇌ 1-phosphatidyl-1D-myo-inositol 4-phosphate (1-18:1, 2-18:1) [cytoplasm]